One subsystem of HS (PaulineGHG/aucomana), a genome-scale metabolic model of an organism or community that the file does not name: 5 reactions and 7 genes.

1. transketolase
   D-sedoheptulose 7-phosphate + D-glyceraldehyde 3-phosphate ⇌ D-ribose 5-phosphate + D-xylulose 5-phosphate  (cytosol)
   Genes: (CP000802_1_3090) or (CP000802_1_2583)

2. ribose 5-phosphate isomerase A
   D-ribose 5-phosphate ⇌ D-ribulose 5-phosphate  (cytosol)
   Genes: (CP000802_1_4330) or (CP000802_1_3069)

3. ribulose-phosphate 3-epimerase
   D-ribulose 5-phosphate ⇌ D-xylulose 5-phosphate  (cytosol)
   Genes: CP000802_1_3584

4. transketolase
   D-erythrose 4-phosphate + D-xylulose 5-phosphate ⇌ β-D-fructofuranose 6-phosphate + D-glyceraldehyde 3-phosphate  (cytosol)
   Genes: (CP000802_1_3090) or (CP000802_1_2583)

5. transaldolase
   D-sedoheptulose 7-phosphate + D-glyceraldehyde 3-phosphate ⇌ β-D-fructofuranose 6-phosphate + D-erythrose 4-phosphate  (cytosol)
   Genes: (CP000802_1_2582) or (CP000802_1_0009)

Subsystem: pentose phosphate pathway (non-oxidative branch)